Reactions with no subsystem in Bacteroides stercoris (metagenomic species pangenome msp_0031) (part 1 of 3)
Subsystem of Gut microbiome atlas model msp_0031, a genome-scale metabolic model of Bacteroides stercoris (metagenomic species pangenome msp_0031). It holds 546 reactions.

1. 4-(4-Deoxy-beta-D-gluc-4-enuronosyl)-D-galacturonate lyase, EC 4.2.2.6
   4-(4-Deoxy-beta-D-gluc-4-enuronosyl)-D-galacturonate → 2 5-Dehydro-4-deoxy-D-glucuronate  (cytosol)

2. Benzenediol:oxygen oxidoreductase, EC 1.10.3.2
   O2 + 4 H+ + 4 Benzenediol → 2 H2O + 4 Quinol  (cytosol)

3. CoA:NAD+ oxidoreductase, EC 1.8.1.14
   NADH + H+ + CoA-disulfide → NAD + 2 CoA  (cytosol)

4. Triphosphate phosphohydrolase, EC 3.6.1.25, 3.6.1.1
   Phosphate + PPi → H2O + Triphosphate  (cytosol)

5. ATP:polyphosphate phosphotransferase, EC 2.7.4.1
   ADP + H+ + Triphosphate → ATP + PPi  (cytosol)

6. adenylate kinase (Inorganic triphosphate), EC 2.7.4.3
   AMP + H+ + Triphosphate ⇌ ADP + PPi  (cytosol)

7. S-Adenosyl-L-homocysteine aminohydrolase, EC 3.5.4.28
   NH3 + S-Inosyl-L-homocysteine → H2O + S-Adenosyl-homocysteine + H+  (cytosol)

8. S-Adenosyl-L-methionine:uroporphyrin-III C-methyltransferase, EC 2.1.1.107
   2 S-Adenosyl-L-methionine + 2 H+ + Uroporphyrin III ⇌ 2 S-Adenosyl-homocysteine + Sirohydrochlorin  (cytosol)

9. S-adenosyl-L-methionine:cobalt-factor-II C20-methyltransferase, EC 2.1.1.151
   S-Adenosyl-L-methionine + Cobalt-precorrin 2 ⇌ S-Adenosyl-homocysteine + H+ + Cobalt-precorrin 3  (cytosol)

10. uroporphyrinogen methyltransferase, EC 2.1.1.107
   2 S-Adenosyl-L-methionine + UroporphyrinogenIII ⇌ 2 S-Adenosyl-homocysteine + 4 H+ + Sirohydrochlorin  (cytosol)

11. sirohydrochlorin ferrochelatase
   Fe2+ + Sirohydrochlorin ⇌ 2 H+ + Siroheme  (cytosol)

12. Biomass_Bacteria
   54.613 H2O + 59.98 ATP + 0.001787 NAD + 4.5e-05 NADH + 0.000335 NADPH + 0.000112 NADP + 0.000168 CoA + 0.01128 NH3 + 0.000223 FAD + 0.000223 Pyridoxal phosphate + 0.000223 S-Adenosyl-L-methionine + 0.000279 Acetyl-CoA + 0.2557 L-Glutamate + 0.000223 Heme + 0.003008 Mn2+ + 0.5953 Glycine + 0.003008 Zn2+ + 0.4991 L-Alanine + 0.2091 GTP + 0.3334 L-Lysine + 0.2342 L-Aspartate + 0.000223 GSH + 0.00376 Sulfate + 0.2874 L-Arginine + 0.1298 CTP + 0.2557 L-Glutamine + 0.2097 L-Serine + 0.000223 TPP + 0.003008 Cu2+ + 0.1493 L-Methionine + 0.1401 UTP + 0.004512 Ca2+ + 0.05523 L-Tryptophan + 0.18 L-Phenylalanine + 0.134 L-Tyrosine + 3.1e-05 Malonyl-CoA + 9.8e-05 Succinyl-CoA + 0.08899 L-Cysteine + 0.000223 Tetrahydrofolate + 0.004512 Cl- + 0.4378 L-Leucine + 0.02481 dATP + 0.03327 Putrescine + 0.0921 L-Histidine + 0.000223 5-10-Methylenetetrahydrofolate + 0.2148 L-Proline + 0.2342 L-Asparagine + 0.003008 Co2+ + 0.4119 L-Valine + 0.2465 L-Threonine + 0.000223 10-Formyltetrahydrofolate + 0.000223 Chorismate + 0.000223 Riboflavin + 0.02561 dGTP + 0.007519 Mg + 0.006744 Spermidine + 0.2823 L-Isoleucine + 0.000223 5-Methyltetrahydrofolate + 0.02561 dCTP + 0.02481 TTP + 0.000223 Siroheme + 5.5e-05 Bactoprenyl diphosphate + 0.006767 Fe2+ + 0.006767 fe3 + 0.001345 two linked disacharide tripeptide murein units (uncrosslinked, middle of chain) + 0.000605 two disacharide linked murein units, tripeptide crosslinked tetrapeptide (A2pm->D-ala) (middle of chain) + 0.005381 two linked disacharide tetrapeptide murein units (uncrosslinked, middle of chain) + 0.005448 two disacharide linked murein units, tetrapeptide corsslinked tetrapeptide (A2pm->D-ala) (middle of chain) + 0.000673 three disacharide linked murein units (tetrapeptide crosslinked tetrapeptide (A2pm->D-ala) & tetrapeptide corsslinked tetrapeptide (A2pm->D-ala)) (middle of chain) → 59.81 ADP + 58.8062 Phosphate + 0.7498 PPi + 59.81 H+ + Biomass  (cytosol)

13. Acetamide amidohydrolase, EC 3.5.1.4
   H2O + Acetamide → NH3 + Acetate  (cytosol)

14. Acetyl-CoA:glycine C-acetyltransferase, EC 2.3.1.29
   CoA + 2-Amino-acetoacetate → Acetyl-CoA + Glycine  (cytosol)

15. Acetyl-CoA:maltose O-acetyltransferase, EC 2.3.1.79
   Acetyl-CoA + Maltose → CoA + Acetyl-maltose  (cytosol)

16. Acetyl-CoA:kanamycin-B N6'-acetyltransferase, EC 2.3.1.82
   Acetyl-CoA + Bekanamycin → CoA + H+ + N6'-Acetylkanamycin-B  (cytosol)

17. Acetyl-CoA:chloramphenicol O3-acetyltransferase, EC 2.3.1.28
   Acetyl-CoA + Chloramphenicol → CoA + Chloramphenicol 3-acetate  (cytosol)

18. Acyl-CoA:beta-D-galactoside 6-acetyltransferase, EC 2.3.1.18
   Acetyl-CoA + beta-D-Galactoside → CoA + 6-Acetyl-beta-D-galactoside  (cytosol)

19. Acetyl-CoA:carbon-dioxide ligase (ADP-forming), EC 6.4.1.2
   Acetyl-CoA + Carboxybiotin-carboxyl-carrier protein → Malonyl-CoA + Holo-[carboxylase]  (cytosol)

20. Acetyl-CoA:heparan-alpha-D-glucosaminide N-acetyltransferase, EC 2.3.1.78
   Acetyl-CoA + Heparan sulfate alpha-D-glucosaminide ⇌ CoA + Heparan sulfate N-acetyl-alpha-D-glucosaminide  (cytosol)

21. D-glucose O-acetyltransferase, EC 2.3.1.79
   Acetyl-CoA + D-Glucose → CoA + 6-Acetyl-D-glucose  (cytosol)

22. Spermidine acetyltransferase (N8), EC 2.3.1.57
   Acetyl-CoA + Spermidine → CoA + H+ + N8-Acetylspermidine  (cytosol)

23. Spermidine acetyltransferase (spermine), EC 2.3.1.57
   2 Acetyl-CoA + Spermine → 2 CoA + 2 H+ + N1,N12-Diacetylspermine  (cytosol)

24. acetyl-CoA:phosphinothricin N-acetyltransferase, EC 2.3.1.183
   Acetyl-CoA + Phosphinothricin ⇌ CoA + N-Acetylphinothricin  (cytosol)

25. Glycodeoxycholate amidohydrolase, EC 3.5.1.24
   H2O + Glycodeoxycholate ⇌ Glycine + Deoxycholate  (cytosol)

26. glycine-cleavage complex (lipoamide), mitochondrial, EC 1.4.4.2
   Glycine + H+ + Lipoamide ⇌ CO2 + S-aminomethyldihydrolipoamide  (cytosol)

27. glycine-cleavage system (lipoamide) irreversible, mitochondrial, EC 2.1.2.10
   Tetrahydrofolate + S-aminomethyldihydrolipoamide ⇌ NH3 + 5-10-Methylenetetrahydrofolate + Dihydrolipoamide  (cytosol)

28. 5-Methyltetrahyfrofolate:(acceptor) oxidoreductase, EC 1.5.1.20, 1.7.99.5
   5-10-Methylenetetrahydrofolate + FADH2 ⇌ FAD + 5-Methyltetrahydrofolate  (cytosol)

29. 5,10-Methylenetetrahydrofolate:tRNA-UpsiC, EC 2.1.1.74
   5-10-Methylenetetrahydrofolate + FADH2 + tRNA UpsiC → FAD + Tetrahydrofolate + tRNA TpsiC  (cytosol)

30. 5,6,7,8-Tetrahydrofolate:NAD+ oxidoreductase, EC 1.5.1.3
   NAD + Tetrahydrofolate → NADH + 3 H+ + Folate  (cytosol)

31. 5,6,7,8-Tetrahydrofolate:NADP+ oxidoreductase, EC 1.5.1.3
   NADP + Tetrahydrofolate → NADPH + 3 H+ + Folate  (cytosol)

32. TMDSf, EC 2.1.1.45
   5-10-Methylenetetrahydrofolate + dUMP + FMNH2 ⇌ FMN + Tetrahydrofolate + dTMP  (cytosol)

33. PDH2, EC 1.2.7.1
   CoA + Pyruvate + FMN + H+ → CO2 + Acetyl-CoA + FMNH2  (cytosol)

34. Dihydrolipoamide:NAD+ oxidoreductase, EC 1.8.1.4
   NAD + Dihydrolipoamide ⇌ NADH + H+ + Lipoamide  (cytosol)

35. pyruvate:[dihydrolipoyllysine-residue, EC 1.2.4.1
   Pyruvate + H+ + Lipoamide → CO2 + S-Acetyldihydrolipoamide  (cytosol)

36. thiazole phosphate synthesis (xylulose 5-phosphate), yeast-specific
   Glycine + H+ + L-Cysteine + D-Xylulose5-phosphate + O-Acetyl-L-homoserine → 3 H2O + CO2 + NH3 + Pyruvate + Acetate + GABA + 4-Methyl-5--2-phosphoethyl-thiazole  (cytosol)

37. Cystathionine L-homocysteine-lyase (deaminating), EC 4.4.1.8
   H2O + Cystathionine ⇌ NH3 + Pyruvate + Homocysteine  (cytosol)

38. 2-Acetolactate pyruvate-lyase (carboxylating), EC 2.2.1.6
   TPP + ALCTT ⇌ Pyruvate + 2-Hydroxyethyl-ThPP  (cytosol)

39. rxn05938, EC 1.2.7.1
   CoA + Pyruvate + Oxidizedferredoxin → CO2 + Acetyl-CoA + H+ + Reducedferredoxin  (cytosol)

40. L-Glutamate:ferredoxin oxidoreductase (transaminating), EC 1.4.7.1
   2 L-Glutamate + Oxidizedferredoxin ⇌ 2-Oxoglutarate + L-Glutamine + 2 H+ + Reducedferredoxin  (cytosol)

41. 4-Hydroxy-L-glutamate:2-oxoglutarate aminotransferase, EC 2.6.1.23, 2.6.1.1
   2-Oxoglutarate + 4-Hydroxy-L-glutamate ⇌ L-Glutamate + 4-Hydroxy-2-oxoglutarate  (cytosol)

42. 10-Formyltetrahydrofolate:L-glutamate ligase (ADP-forming), EC 6.3.2.12, 6.3.2.17
   ATP + L-Glutamate + 10-Formyltetrahydrofolate → ADP + Phosphate + H+ + 10-Formyl-THF-L-glutamate  (cytosol)

43. 10-Formyltetrahydrofolyl L-glutamate:L-glutamate gamma-ligase, EC 6.3.2.17
   ATP + L-Glutamate + 10-Formyl-THF-L-glutamate → ADP + Phosphate + H+ + 10-Formyl-THF-polyglutamate  (cytosol)

44. Oxalosuccinate:NADP+ oxidoreductase (decarboxylating), EC 1.1.1.42
   NADPH + CO2 + 2-Oxoglutarate → NADP + 2 H+ + Oxalosuccinate  (cytosol)

45. 2-oxoglutarate synthase (rev), EC 1.2.7.3
   CO2 + H+ + Succinyl-CoA + Reducedferredoxin ⇌ CoA + 2-Oxoglutarate + Oxidizedferredoxin  (cytosol)

46. rxn11732, EC 1.1.1.95
   NADH + 2-Oxoglutarate + H+ → NAD + 2-Hydroxyglutarate  (cytosol)

47. Ferredoxin:NADP+ oxidoreductase, EC 1.18.1.2
   NADP + H+ + Reducedferredoxin ⇌ NADPH + Oxidizedferredoxin  (cytosol)

48. 2-oxobutanoate:ferredoxin 2-oxidoreductase (CoA-propionylating), EC 1.2.7.1, 1.2.7.2
   CoA + 2-Oxobutyrate + Oxidizedferredoxin ⇌ CO2 + H+ + Propionyl-CoA + Reducedferredoxin  (cytosol)

49. Hydrogen-sulfide:ferredoxin oxidoreductase, EC 1.8.7.1
   7 H+ + Sulfite + 3 Reducedferredoxin → 3 H2O + H2S + 3 Oxidizedferredoxin  (cytosol)

50. protein N6-(octanoyl)lysine:sulfur sulfurtransferase, EC 2.8.1.8
   2 S-Adenosyl-L-methionine + 2 H2S + Protein N6-(octanoyl)lysine → 2 L-Methionine + 2 5'-Deoxyadenosine + Protein N6-(lipoyl)lysine  (cytosol)

51. Formate acetyltransferase-glycine, EC 1.97.1.4
   S-Adenosyl-L-methionine + Dihydroflavodoxin + [Formate C-acetyltransferase]-glycine ⇌ L-Methionine + 5'-Deoxyadenosine + Flavodoxin semiquinone + [Formate C-acetyltransferase]-glycin-2-yl radical  (cytosol)

52. L-methionine:thioredoxin-disulfide S-oxidoreductase, EC 1.8.4.11, 1.8.4.13
   H2O + L-Methionine + trdox ⇌ trdrd + L-Methionine (S)-S-oxide  (cytosol)

53. APSPTi, EC 1.8.4.10
   APS + trdrd → AMP + Sulfite + trdox  (cytosol)

54. peptide-L-methionine:thioredoxin-disulfide S-oxidoreductase, EC 1.8.4.11
   H2O + trdox + Peptide-L-methionine ⇌ trdrd + Peptide-L-methionine (S)-S-oxide  (cytosol)

55. cysteine synthase (Thiosulfate), EC 4.2.99.8, 2.5.1.47, 2.5.1.49
   H2S2O3 + O-Acetyl-L-serine + trdrd → Acetate + Sulfite + L-Cysteine + trdox  (cytosol)

56. phosphopantothenate-cysteine ligase, EC 6.3.2.5
   CTP + L-Cysteine + 4-phosphopantothenate → Phosphate + H+ + CDP + (R)-4'-Phosphopantothenoyl-L-cysteine  (cytosol)

57. CTP:pyruvate O2-phosphotransferase, EC 2.7.1.40
   Phosphoenolpyruvate + CDP → Pyruvate + CTP  (cytosol)

58. 4-oxalcitromalate aldolase, EC 4.1.3.17
   4-oxalcitromalate ⇌ Pyruvate + Oxaloacetate  (cytosol)

59. rxn90004, EC 2.7.1.40
   Pyruvate + dCTP ⇌ Phosphoenolpyruvate + dCDP  (cytosol)

60. UTP:pyruvate O2-phosphotransferase, EC 2.7.1.40
   UDP + Phosphoenolpyruvate → Pyruvate + UTP  (cytosol)

61. rxn90005, EC 2.7.1.40
   Pyruvate + TTP ⇌ Phosphoenolpyruvate + dTDP  (cytosol)

62. ITP:pyruvate O2-phosphotransferase, EC 2.7.1.40
   Phosphoenolpyruvate + IDP → Pyruvate + ITP  (cytosol)

63. ITP:D-fructose-6-phosphate 1-phosphotransferase, EC 2.7.1.11
   ITP + D-fructose-6-phosphate → IDP + D-fructose-1,6-bisphosphate  (cytosol)

64. adentylate kinase (ITP), EC 2.7.4.3
   AMP + ITP ⇌ ADP + IDP  (cytosol)

65. ITP:Sedoheptulose 7-phosphate 1-phosphotransferase, EC 2.7.1.11
   ITP + Sedoheptulose7-phosphate → IDP + Sedoheptulose 1,7-bisphosphate  (cytosol)

66. N-Acylneuraminate 9-phosphate pyruvate-lyase, EC 2.5.1.57
   H2O + Phosphoenolpyruvate + N-Acyl-D-mannosamine 6-phosphate → Phosphate + H+ + N-Acylneuraminate 9-phosphate  (cytosol)

67. UTP:D-fructose-6-phosphate 1-phosphotransferase, EC 2.7.1.11
   UTP + D-fructose-6-phosphate → UDP + D-fructose-1,6-bisphosphate  (cytosol)

68. UTP:Sedoheptulose 7-phosphate 1-phosphotransferase, EC 2.7.1.11
   UTP + Sedoheptulose7-phosphate → UDP + Sedoheptulose 1,7-bisphosphate  (cytosol)

69. UDP-N-acetylglucosamine diphosphorylase, EC 2.7.7.23
   UTP + N-Acetyl-D-glucosamine1-phosphate ⇌ PPi + UDP-N-acetyl-D-galactosamine  (cytosol)

70. UDP-N-acetyl-D-galactosamine:D-glucuronyl-N-acetyl-1,3-beta-D-, EC 2.4.1.175
   UDP-N-acetyl-D-galactosamine + D-Glucuronyl-N-acetyl-1,3-beta-D-galactosaminylproteoglycan ⇌ UDP + N-Acetyl-beta-D-galactosaminyl-1,4-beta-D-glucuronyl-N-acetyl-1,3- beta-D-galactosaminylproteoglycan  (cytosol)

71. UDP-N-acetyl-D-galactosamine pyrophosphohydrolase (periplasm), EC 3.6.1.45
   H2O + UDP-N-acetyl-D-galactosamine → UMP + N-Acetyl-D-galactosamine 1-phosphate  (cytosol)

72. UDPMurAc(oyl-L-Ala-D-gamma-Glu-L-Lys-D-Ala-D-Ala):undecaprenyl-, EC 2.7.8.13
   Undecaprenylphosphate + UDP-N-acetylmuramoyl-L-alanyl-D-glutamyl-L-lysyl-D-alanyl-D-alanine ⇌ UMP + N-acetylmuramoyl-L-alanyl-D-glutamyl-L-lysyl-D-alanyl-D-alanine-diphosphoundecaprenol  (cytosol)

73. UDP-N-acetylglucosamine-N-acetylmuramyl-(pentapeptide)pyrophosphoryl-undecaprenol N-acetylglucosamine transferase, EC 2.4.1.227
   UDP-N-acetylglucosamine + N-acetylmuramoyl-L-alanyl-D-glutamyl-L-lysyl-D-alanyl-D-alanine-diphosphoundecaprenol ⇌ UDP + Undecaprenyl-diphospho-N-acetylmuramoyl-(N-acetylglucosamine)-L-alanyl-D-glutamyl-L-lysyl-D-alanyl-D-alanine  (cytosol)

74. Undecaprenyl-diphospho-N-acetylmuramoyl-(N-acetylglucosamine)-, EC 6.3.1.2
   ATP + NH3 + Undecaprenyl-diphospho-N-acetylmuramoyl-(N-acetylglucosamine)-L-alanyl-D-glutamyl-L-lysyl-D-alanyl-D-alanine → ADP + Phosphate + H+ + Undecaprenyl-diphospho-N-acetylmuramoyl-(N-acetylglucosamine)-L-alanyl-D-glutaminyl-L-lysyl-D-alanyl-D-alanine  (cytosol)

75. L-Alanyl-tRNA:UDP-N-acetylmuramoyl-L-alanyl-D-glutamyl-L-lysyl-D-, EC 2.3.2.10
   Undecaprenyl-diphospho-N-acetylmuramoyl-(N-acetylglucosamine)-L-alanyl-D-glutaminyl-L-lysyl-D-alanyl-D-alanine + 5 Glycyl-tRNA(Gly) → 5 H+ + Undecaprenyl-diphospho-N-acetylmuramoyl-(N-acetylglucosamine)-L- alanyl-D-glutaminyl-L-lysyl-(glycyl)5-D-alanyl-D-alanine + 5 tRNA(Gly)  (cytosol)

76. L-Alanyl-tRNA:UDP-N-acetylmuramoyl-L-alanyl-D-glutamyl-L-lysyl-D-, EC 2.3.2.10
   4 H+ + Undecaprenyl-diphospho-N-acetylmuramoyl-(N-acetylglucosamine)-L- alanyl-D-isoglutaminyl-L-lysyl-(glycyl)5-D-alanyl-D-alanine + 5 tRNA(Gly) → Undecaprenyl-diphospho-N-acetylmuramoyl-(N-acetylglucosamine)-L-alanyl-D-isoglutaminyl-L-lysyl-D-alanyl-D-alanine + 5 Glycyl-tRNA(Gly)  (cytosol)

77. L-Alanyl-tRNA:UDP-N-acetylmuramoyl-L-alanyl-D-glutamyl-L-lysyl-D-, EC 2.3.2.10
   Undecaprenyl-diphospho-N-acetylmuramoyl-(N-acetylglucosamine)-L-alanyl-D-glutaminyl-meso-2,6-diaminopimeloyl-D-alanyl-D-alanine + 5 Glycyl-tRNA(Gly) → 5 H+ + Undecaprenyl-diphospho-N-acetylmuramoyl-(N-acetylglucosamine)-L- alanyl-D-glutaminyl-meso-2,6-diaminopimeloyl-(glycyl)5-D-alanyl-D- alanine + 5 tRNA(Gly)  (cytosol)

78. N-acetyl-D-galactosamine 1-phosphatase (periplasm), EC 3.1.3.10
   H2O + N-Acetyl-D-galactosamine 1-phosphate → Phosphate + H+ + N-Acetyl-D-chondrosamine  (cytosol)

79. CTP:D-fructose-6-phosphate 1-phosphotransferase, EC 2.7.1.11
   CTP + D-fructose-6-phosphate → CDP + D-fructose-1,6-bisphosphate  (cytosol)

80. CTP:Sedoheptulose 7-phosphate 1-phosphotransferase, EC 2.7.1.11
   CTP + Sedoheptulose7-phosphate → CDP + Sedoheptulose 1,7-bisphosphate  (cytosol)

81. CTP:N-acylneuraminate cytidylyltransferase, EC 2.7.7.43
   CTP + N-Acylneuraminate → PPi + CMP-N-acylneuraminate  (cytosol)

82. CDP-diacylglycerol synthetase (n-C12:0), EC 2.7.7.41
   CTP + 1,2-didodecanoyl-sn-glycerol 3-phosphate ⇌ PPi + CDP-1,2-didodecanoylglycerol  (cytosol)

83. Phosphatidylglycerol synthase (n-C12:0), EC 2.7.8.5
   Glycerol-3-phosphate + CDP-1,2-didodecanoylglycerol ⇌ CMP + Phosphatidylglycerophosphate didodecanoyl  (cytosol)

84. phosphatidylglycerol phosphate phosphatase (n-C14:0), EC 3.1.3.27
   H2O + Phosphatidylglycerophosphate didodecanoyl → Phosphate + H+ + Phosphatidylglycerol didodecanoyl  (cytosol)

85. Phosphatidylserine syntase (n-C12:0), EC 2.7.8.8
   L-Serine + CDP-1,2-didodecanoylglycerol → CMP + H+ + phosphatidylserine didodecanoyl  (cytosol)

86. Phosphatidylserine decarboxylase (n-C12:0), EC 4.1.1.65
   2 H+ + phosphatidylserine didodecanoyl ⇌ CO2 + phosphatidylethanolamine didodecanoyl  (cytosol)

87. CDP-diacylglycerol synthetase (n-C14:0), EC 2.7.7.41
   CTP + 1,2-ditetradecanoyl-sn-glycerol 3-phosphate ⇌ PPi + CDP-1,2-ditetradecanoylglycerol  (cytosol)

88. Phosphatidylglycerol synthase (n-C14:0), EC 2.7.8.5
   Glycerol-3-phosphate + CDP-1,2-ditetradecanoylglycerol ⇌ CMP + Phosphatidylglycerophosphate ditetradecanoyl  (cytosol)

89. phosphatidylglycerol phosphate phosphatase (n-C14:0), EC 3.1.3.27
   H2O + Phosphatidylglycerophosphate ditetradecanoyl → Phosphate + H+ + Phosphatidylglycerol ditetradecanoyl  (cytosol)

90. Phosphatidylserine syntase (n-C14:0), EC 2.7.8.8
   L-Serine + CDP-1,2-ditetradecanoylglycerol → CMP + H+ + phosphatidylserine ditetradecanoyl  (cytosol)

91. Phosphatidylserine decarboxylase (n-C14:0), EC 4.1.1.65
   2 H+ + phosphatidylserine ditetradecanoyl ⇌ CO2 + phosphatidylethanolamine ditetradecanoyl  (cytosol)

92. CDP-diacylglycerol synthetase (n-C14:1), EC 2.7.7.41
   CTP + 1,2-ditetradec-7-enoyl-sn-glycerol 3-phosphate ⇌ PPi + CDP-1,2-ditetradec-7-enoylglycerol  (cytosol)

93. Phosphatidylglycerol synthase (n-C14:1), EC 2.7.8.5
   Glycerol-3-phosphate + CDP-1,2-ditetradec-7-enoylglycerol ⇌ CMP + Phosphatidylglycerophosphate ditetradec-7-enoyl  (cytosol)

94. phosphatidylglycerol phosphate phosphatase (n-C14:1), EC 3.1.3.27
   H2O + Phosphatidylglycerophosphate ditetradec-7-enoyl → Phosphate + H+ + Phosphatidylglycerol ditetradec-7-enoyl  (cytosol)

95. Phosphatidylserine syntase (n-C14:1), EC 2.7.8.8
   L-Serine + CDP-1,2-ditetradec-7-enoylglycerol → CMP + H+ + phosphatidylserine ditetradec-7-enoyl  (cytosol)

96. Phosphatidylserine decarboxylase (n-C14:1), EC 4.1.1.65
   2 H+ + phosphatidylserine ditetradec-7-enoyl ⇌ CO2 + phosphatidylethanolamine ditetradec-7-enoyl  (cytosol)

97. CDP-diacylglycerol synthetase (n-C16:0), EC 2.7.7.41
   CTP + 1,2-dihexadecanoyl-sn-glycerol 3-phosphate ⇌ PPi + CDP-1,2-dihexadecanoylglycerol  (cytosol)

98. Phosphatidylglycerol synthase (n-C16:0), EC 2.7.8.5
   Glycerol-3-phosphate + CDP-1,2-dihexadecanoylglycerol → CMP + Phosphatidylglycerophosphate dihexadecanoyl  (cytosol)

99. phosphatidylglycerol phosphate phosphatase (n-C16:0), EC 3.1.3.27
   H2O + Phosphatidylglycerophosphate dihexadecanoyl → Phosphate + H+ + Phosphatidylglycerol dihexadecanoyl  (cytosol)

100. Phosphatidylserine syntase (n-C16:0), EC 2.7.8.8
   L-Serine + CDP-1,2-dihexadecanoylglycerol → CMP + H+ + phosphatidylserine dihexadecanoyl  (cytosol)

101. Phosphatidylserine decarboxylase (n-C16:0), EC 4.1.1.65
   2 H+ + phosphatidylserine dihexadecanoyl ⇌ CO2 + phosphatidylethanolamine dihexadecanoyl  (cytosol)

102. CDP-diacylglycerol synthetase (n-C16:1), EC 2.7.7.41
   CTP + 1,2-dihexadec-9-enoyl-sn-glycerol 3-phosphate ⇌ PPi + CDP-1,2-dihexadec-9-enoylglycerol  (cytosol)

103. Phosphatidylglycerol synthase (n-C16:1), EC 2.7.8.5
   Glycerol-3-phosphate + CDP-1,2-dihexadec-9-enoylglycerol ⇌ CMP + Phosphatidylglycerophosphate dihexadec-9-enoyl  (cytosol)

104. phosphatidylglycerol phosphate phosphatase (n-C16:1), EC 3.1.3.27
   H2O + Phosphatidylglycerophosphate dihexadec-9-enoyl → Phosphate + H+ + Phosphatidylglycerol dihexadec-9-enoyl  (cytosol)

105. Phosphatidylserine syntase (n-C16:1), EC 2.7.8.8
   L-Serine + CDP-1,2-dihexadec-9-enoylglycerol → CMP + H+ + phosphatidylserine dihexadec-9-enoyl  (cytosol)

106. Phosphatidylserine decarboxylase (n-C16:1), EC 4.1.1.65
   2 H+ + phosphatidylserine dihexadec-9-enoyl ⇌ CO2 + phosphatidylethanolamine dihexadec-9enoyl  (cytosol)

107. CDP-diacylglycerol synthetase (n-C18:0), EC 2.7.7.41
   CTP + 1,2-dioctadecanoyl-sn-glycerol 3-phosphate ⇌ PPi + CDP-1,2-dioctadecanoylglycerol  (cytosol)

108. Phosphatidylglycerol synthase (n-C18:0), EC 2.7.8.5
   Glycerol-3-phosphate + CDP-1,2-dioctadecanoylglycerol ⇌ CMP + Phosphatidylglycerophosphate dioctadecanoyl  (cytosol)

109. phosphatidylglycerol phosphate phosphatase (n-C18:0), EC 3.1.3.27
   H2O + Phosphatidylglycerophosphate dioctadecanoyl → Phosphate + H+ + Phosphatidylglycerol dioctadecanoyl  (cytosol)

110. Phosphatidylserine syntase (n-C18:0), EC 2.7.8.8
   L-Serine + CDP-1,2-dioctadecanoylglycerol → CMP + H+ + phosphatidylserine dioctadecanoyl  (cytosol)

111. Phosphatidylserine decarboxylase (n-C18:0), EC 4.1.1.65
   2 H+ + phosphatidylserine dioctadecanoyl ⇌ CO2 + phosphatidylethanolamine dioctadecanoyl  (cytosol)

112. CDP-diacylglycerol synthetase (n-C18:1), EC 2.7.7.41
   CTP + 1,2-dioctadec-11-enoyl-sn-glycerol 3-phosphate ⇌ PPi + CDP-1,2-dioctadec-11-enoylglycerol  (cytosol)

113. Phosphatidylglycerol synthase (n-C18:1), EC 2.7.8.5
   Glycerol-3-phosphate + CDP-1,2-dioctadec-11-enoylglycerol ⇌ CMP + Phosphatidylglycerophosphate dioctadec-11-enoyl  (cytosol)

114. phosphatidylglycerol phosphate phosphatase (n-C18:1), EC 3.1.3.27
   H2O + Phosphatidylglycerophosphate dioctadec-11-enoyl → Phosphate + H+ + Phosphatidylglycerol dioctadec-11-enoyl  (cytosol)

115. Phosphatidylserine syntase (n-C18:1), EC 2.7.8.8
   L-Serine + CDP-1,2-dioctadec-11-enoylglycerol → CMP + H+ + phosphatidylserine dioctadec-11-enoyl  (cytosol)

116. Phosphatidylserine decarboxylase (n-C18:1), EC 4.1.1.65
   2 H+ + phosphatidylserine dioctadec-11-enoyl ⇌ CO2 + phosphatidylethanolamine dioctadec-11-enoyl  (cytosol)

117. ribonucleoside-triphosphate reductase (CTP) (flavodoxin)
   CTP + flavodoxin (reduced) ⇌ H2O + dCTP + flavodoxin (oxidized)  (cytosol)

118. flavodoxin reductase (NADPH), EC 1.18.1.2
   NADPH + H+ + flavodoxin (oxidized) ⇌ NADP + flavodoxin (reduced)  (cytosol)

119. ribonucleoside-triphosphate reductase (ATP) (flavodoxin)
   ATP + flavodoxin (reduced) ⇌ H2O + dATP + flavodoxin (oxidized)  (cytosol)

120. rxn90003, EC 2.7.2.3
   H+ + dATP + 3-Phosphoglycerate ⇌ dADP + 1,3-Bisphospho-D-glycerate  (cytosol)

121. rxn90002, EC 2.7.2.3
   H+ + 3-Phosphoglycerate + dGTP ⇌ 1,3-Bisphospho-D-glycerate + dGDP  (cytosol)

122. mevalonate kinase (ctp), EC 2.7.1.36
   CTP + Mevalonic acid → CDP + 5-phosphomevalonate  (cytosol)

123. isoheptadecanoyl-phosphatidate cytidylyltransferase, EC 2.7.7.41
   CTP + 1,2-diisoheptadecanoyl-sn-glycerol 3-phosphate ⇌ PPi + CDP-1,2-diisoheptadecanoylglycerol  (cytosol)

124. isoheptadecanoyl-CDPdiacylglycerol-serine O-phosphatidyltransferase, EC 2.7.8.8
   L-Serine + CDP-1,2-diisoheptadecanoylglycerol → CMP + H+ + Diisoheptadecanoylphosphatidylserine  (cytosol)

125. isoheptadecanoyl-CDPdiacylglycerol:sn-glycerol-3-phosphate 3-phosphatidyltransferase, EC 2.7.8.5
   Glycerol-3-phosphate + CDP-1,2-diisoheptadecanoylglycerol → CMP + Diisoheptadecanoylphosphatidylglycerophosphate  (cytosol)

126. isoheptadecanoyl-Phosphatidylglycerophosphate phosphohydrolase, EC 3.1.3.27
   H2O + Diisoheptadecanoylphosphatidylglycerophosphate → Phosphate + H+ + Diisoheptadecanoylphosphatidylglycerol  (cytosol)

127. anteisoheptadecanoyl-phosphatidate cytidylyltransferase, EC 2.7.7.41
   CTP + 1,2-dianteisoheptadecanoyl-sn-glycerol 3-phosphate ⇌ PPi + CDP-1,2-dianteisoheptadecanoylglycerol  (cytosol)

128. anteisoheptadecanoyl-CDPdiacylglycerol-serine O-phosphatidyltransferase, EC 2.7.8.8
   L-Serine + CDP-1,2-dianteisoheptadecanoylglycerol → CMP + H+ + Dianteisoheptadecanoylphosphatidylserine  (cytosol)

129. anteisoheptadecanoyl-CDPdiacylglycerol:sn-glycerol-3-phosphate 3-phosphatidyltransferase, EC 2.7.8.5
   Glycerol-3-phosphate + CDP-1,2-dianteisoheptadecanoylglycerol → CMP + Dianteisoheptadecanoylphosphatidylglycerophosphate  (cytosol)

130. anteisoheptadecanoyl-Phosphatidylglycerophosphate phosphohydrolase, EC 3.1.3.27
   H2O + Dianteisoheptadecanoylphosphatidylglycerophosphate → Phosphate + H+ + Dianteisoheptadecanoylphosphatidylglycerol  (cytosol)

131. isotetradecanoyl-phosphatidate cytidylyltransferase, EC 2.7.7.41
   CTP + 1,2-diisotetradecanoyl-sn-glycerol 3-phosphate ⇌ PPi + CDP-1,2-diisotetradecanoylglycerol  (cytosol)

132. isotetradecanoyl-CDPdiacylglycerol-serine O-phosphatidyltransferase, EC 2.7.8.8
   L-Serine + CDP-1,2-diisotetradecanoylglycerol → CMP + H+ + Diisotetradecanoylphosphatidylserine  (cytosol)

133. isotetradecanoyl-CDPdiacylglycerol:sn-glycerol-3-phosphate 3-phosphatidyltransferase, EC 2.7.8.5
   Glycerol-3-phosphate + CDP-1,2-diisotetradecanoylglycerol → CMP + Diisotetradecanoylphosphatidylglycerophosphate  (cytosol)

134. isotetradecanoyl-Phosphatidylglycerophosphate phosphohydrolase, EC 3.1.3.27
   H2O + Diisotetradecanoylphosphatidylglycerophosphate → Phosphate + H+ + Diisotetradecanoylphosphatidylglycerol  (cytosol)

135. isopentadecanoyl-phosphatidate cytidylyltransferase, EC 2.7.7.41
   CTP + 1,2-diisopentadecanoyl-sn-glycerol 3-phosphate ⇌ PPi + CDP-1,2-diisopentadecanoylglycerol  (cytosol)

136. isopentadecanoyl-CDPdiacylglycerol-serine O-phosphatidyltransferase, EC 2.7.8.8
   L-Serine + CDP-1,2-diisopentadecanoylglycerol → CMP + H+ + Diisopentadecanoylphosphatidylserine  (cytosol)

137. isopentadecanoyl-CDPdiacylglycerol:sn-glycerol-3-phosphate 3-phosphatidyltransferase, EC 2.7.8.5
   Glycerol-3-phosphate + CDP-1,2-diisopentadecanoylglycerol → CMP + Diisopentadecanoylphosphatidylglycerophosphate  (cytosol)

138. isopentadecanoyl-Phosphatidylglycerophosphate phosphohydrolase, EC 3.1.3.27
   H2O + Diisopentadecanoylphosphatidylglycerophosphate → Phosphate + H+ + Diisopentadecanoylphosphatidylglycerol  (cytosol)

139. anteisopentadecanoyl-phosphatidate cytidylyltransferase, EC 2.7.7.41
   CTP + 1,2-dianteisopentadecanoyl-sn-glycerol 3-phosphate ⇌ PPi + CDP-1,2-dianteisopentadecanoylglycerol  (cytosol)

140. anteisopentadecanoyl-CDPdiacylglycerol-serine O-phosphatidyltransferase, EC 2.7.8.8
   L-Serine + CDP-1,2-dianteisopentadecanoylglycerol → CMP + H+ + Dianteisopentadecanoylphosphatidylserine  (cytosol)

141. anteisopentadecanoyl-CDPdiacylglycerol:sn-glycerol-3-phosphate 3-phosphatidyltransferase, EC 2.7.8.5
   Glycerol-3-phosphate + CDP-1,2-dianteisopentadecanoylglycerol → CMP + Dianteisopentadecanoylphosphatidylglycerophosphate  (cytosol)

142. anteisopentadecanoyl-Phosphatidylglycerophosphate phosphohydrolase, EC 3.1.3.27
   H2O + Dianteisopentadecanoylphosphatidylglycerophosphate → Phosphate + H+ + Dianteisopentadecanoylphosphatidylglycerol  (cytosol)

143. isohexadecanoyl-phosphatidate cytidylyltransferase, EC 2.7.7.41
   CTP + 1,2-diisohexadecanoyl-sn-glycerol 3-phosphate ⇌ PPi + CDP-1,2-diisohexadecanoylglycerol  (cytosol)

144. isohexadecanoyl-CDPdiacylglycerol-serine O-phosphatidyltransferase, EC 2.7.8.8
   L-Serine + CDP-1,2-diisohexadecanoylglycerol → CMP + H+ + Diisohexadecanoylphosphatidylserine  (cytosol)

145. isohexadecanoyl-CDPdiacylglycerol:sn-glycerol-3-phosphate 3-phosphatidyltransferase, EC 2.7.8.5
   Glycerol-3-phosphate + CDP-1,2-diisohexadecanoylglycerol → CMP + Diisohexadecanoylphosphatidylglycerophosphate  (cytosol)

146. isohexadecanoyl-Phosphatidylglycerophosphate phosphohydrolase, EC 3.1.3.27
   H2O + Diisohexadecanoylphosphatidylglycerophosphate → Phosphate + H+ + Diisohexadecanoylphosphatidylglycerol  (cytosol)

147. peptide-methionine:thioredoxin-disulfide S-oxidoreductase, EC 1.8.4.12
   H2O + trdox + Peptide-L-methionine ⇌ trdrd + Peptide-L-methionine (R)-S-oxide  (cytosol)

148. 2'-Deoxyribonucleoside diphosphate:oxidized-thioredoxin, EC 1.17.4.1
   trdrd + Ribonucleoside diphosphate → H2O + 2'-Deoxyribonucleoside diphosphate + trdox  (cytosol)

149. L-methionine:thioredoxin-disulfide S-oxidoreductase [L-methionine, EC 1.8.4.14
   H2O + L-Methionine + trdox ⇌ trdrd + L-Methionine (R)-S-oxide  (cytosol)

150. 2'-Deoxyribonucleoside triphosphate:oxydized-thioredoxin, EC 1.17.4.2
   Ribonucleoside triphosphate + trdrd → H2O + 2'-Deoxyribonucleoside triphosphate + trdox  (cytosol)

151. Hydrogen-sulfide:ferredoxin oxidoreductase, EC 1.8.7.1
   3 H2O + Selenide + 6 Oxidizedferredoxin ⇌ 6 H+ + Selenite + 6 Reducedferredoxin  (cytosol)

152. Hydrogen selenide:NADP+ oxidoreductase, EC 1.8.1.2
   4 NADPH + 2 H+ + Selenite → 3 H2O + 4 NADP + Selenide  (cytosol)

153. Hydrogen selenide:NADP+ oxidoreductase, EC 1.8.1.2
   3 NADP + 9 H+ + Selenite → 3 H2O + 3 NADPH + Selenide  (cytosol)

154. 3-(indol-3-yl)pyruvate:ferredoxin oxidoreductase, EC 1.2.7.8
   CO2 + H+ + S-2-(Indol-3-yl)acetyl-CoA + Reducedferredoxin → CoA + Indolepyruvate + Oxidizedferredoxin  (cytosol)

155. (S)-2-Aceto-2-hydroxybutanoate pyruvate-lyase (carboxylating), EC 2.2.1.6
   2-Oxobutyrate + 2-Hydroxyethyl-ThPP → TPP + 2-Aceto-2-hydroxybutanoate  (cytosol)

156. D-xylulose-5-phosphate:thiamin diphosphate, EC 2.2.1.1, 2.2.1.3
   TPP + D-Xylulose5-phosphate ⇌ Glyceraldehyde3-phosphate + 2-(1,2-Dihydroxyethyl)-TPP  (cytosol)

157. D-Sedoheptulose-7-phosphate:thiamin diphosphate, EC 2.2.1.1
   TPP + Sedoheptulose7-phosphate ⇌ ribose-5-phosphate + 2-(1,2-Dihydroxyethyl)-TPP  (cytosol)

158. thiamin diphosphatase, extracellular, EC 3.1.3.2
   2 H2O + TPP → 2 Phosphate + 2 H+ + Thiamin  (cytosol)

159. Taurodeoxycholate amidohydrolase, EC 3.5.1.24
   H2O + Taurodeoxycholate ⇌ Taurine + Deoxycholate  (cytosol)

160. D-Mannose-6-phosphate ketol-isomerase, EC 5.3.1.8
   D-mannose-6-phosphate ⇌ D-fructose-6-phosphate  (cytosol)

161. Pyrophosphate:D-fructose-6-phosphate 1-phosphotransferase, EC 2.7.1.90
   PPi + D-fructose-6-phosphate → Phosphate + H+ + D-fructose-1,6-bisphosphate  (cytosol)

162. D-Glucose-6-phosphate ketol-isomerase, EC 5.3.1.9
   D-glucose-6-phosphate ⇌ D-fructose-6-phosphate  (cytosol)

163. trans-1,2-dihydrobenzene-1,2-diol:NADP+ oxidoreductase, EC 1.3.1.20
   NADP + trans-1,2-Dihydrobenzene-1,2-diol → NADPH + H+ + Catechol  (cytosol)

164. 6-Phospho-beta-D-glucosyl-(1,4)-D-gluxose glucohydrolase, EC 3.2.1.86
   H2O + cellobiose 6-phoshate → D-Glucose + D-glucose-6-phosphate  (cytosol)

165. xylose isomerase, EC 5.3.1.5
   D-Glucose ⇌ D-Fructose  (cytosol)

166. ATP:D-fructose 6-phosphotransferase, EC 2.7.1.1, 2.7.1.4
   ATP + D-Fructose → ADP + D-fructose-6-phosphate  (cytosol)

167. Amylomaltase (maltohexaose), EC 2.4.1.25
   Maltose + Maltohexaose ⇌ D-Glucose + Maltoheptaose  (cytosol)

168. Glucokinase, EC 2.7.1.2
   ATP + D-Glucose → ADP + beta-D-Glucose 6-phosphate  (cytosol)

169. beta-glucosidase (methyl-alpha-D-glucoside), EC 3.2.1.21
   H2O + alpha-Methyl-D-glucoside ⇌ D-Glucose + Methanol  (cytosol)

170. beta-glucosidase, EC 3.2.1.21
   H2O + beta-Methylglucoside ⇌ D-Glucose + Methanol  (cytosol)

171. Protein-L-glutamate-O4-methyl-ester acylhydrolase, EC 3.1.1.61
   H2O + Protein glutamate methyl ester ⇌ H+ + Methanol + Protein glutamate  (cytosol)

172. S-Adenosyl-L-methionine:protein-L-glutamate O-methyltransferase, EC 2.1.1.80
   S-Adenosyl-L-methionine + Protein glutamate → S-Adenosyl-homocysteine + Protein glutamate methyl ester  (cytosol)

173. 1L-myo-Inositol-1-phosphate lyase (isomerizing), EC 5.5.1.4
   Inositol 1-phosphate ⇌ D-glucose-6-phosphate  (cytosol)

174. Glycerophosphodiester glycerophosphohydrolase, EC 3.1.4.46
   H2O + Glycerophosphodiester → Alcohol + Glycerol-3-phosphate  (cytosol)